A KEGG organism pathway
Organism: Hyphomicrobium denitrificans 1NES1 (Prokaryotes > Bacteria > Alphaproteobacteria > Hyphomicrobium)
The steps and any description are KEGG's general ones. This genome's genes are matched to them by orthology.
Only part of this genome's gene assignments is listed here.

[Reactions]
* L-Methionine => S-Adenosyl-L-methionine. Orthophosphate + Diphosphate + S-Adenosyl-L-methionine <=> ATP + L-Methionine + H2O (R00177, EC 2.5.1.6). Catalysed by S-adenosylmethionine synthetase: HYPDE_41558.
* 3-Dehydroshikimate => 3,5-Dehydroshikimate. 3-Dehydroshikimate + NADP+ <=> 3,5-Dehydroshikimate + NADPH + H+ (R12885, EC 1.1.1.25). Catalysed by shikimate dehydrogenase: aroE (HYPDE_39698).

The pathway described above: Biosynthesis of various plant secondary metabolites - Hyphomicrobium denitrificans 1NES1
KEGG pathway hdt00999
Class: Metabolism > Biosynthesis of other secondary metabolites
